A KEGG organism pathway
Organism: Methanosarcina barkeri Wiesmoor (Prokaryotes > Archaea > Methanobacteriota > Methanosarcina)
Derived from the reference map by orthology, which does not show that the pathway is active here.

Reactions:
* 2-Carboxy-2,5-dihydro-5-oxofuran-2-acetate <=> 2-Oxo-2,3-dihydrofuran-5-acetate. 2-Carboxy-2,5-dihydro-5-oxofuran-2-acetate <=> 2-Oxo-2,3-dihydrofuran-5-acetate + CO2 (R03470, EC 4.1.1.44). Catalysed by 4-carboxymuconolactone decarboxylase: MSBRW_0233.
* Acetoacetyl-CoA => Acetyl-CoA. 2 Acetyl-CoA <=> CoA + Acetoacetyl-CoA (R00238, EC 2.3.1.9). Catalysed by acetyl-CoA C-acetyltransferase: MSBRW_0454.

Name of this pathway: Benzoate degradation - Methanosarcina barkeri Wiesmoor
KEGG pathway mbw00362
Class: Metabolism > Xenobiotics biodegradation and metabolism
